Organism: Homo sapiens
Type: enzyme
EC: 2.3.1.-, 2.3.1.51
Location: Endoplasmic reticulum membrane; Multi-pass membrane protein
General function: Involved in acyltransferase activity
Specific function: Acyl-CoA:lysocardiolipin acyltransferase. Possesses both lysophosphatidylinositol acyltransferase (LPIAT) and lysophosphatidylglycerol acyltransferase (LPGAT) activities. Recognizes both monolysocardiolipin and dilysocardiolipin as substrates with a preference for linoleoyl-CoA and oleoyl-CoA as acyl donors. Acts as a remodeling enzyme for cardiolipin, a major membrane polyglycerophospholipid. Converts lysophosphatidic acid (LPA) into phosphatidic acid (PA) with a relatively low activity. Required for establishment of the hematopoietic and endothelial lineages.
Domains: Acyltransferase (PF01553)

## Reactions
Acyl-CoA+1-acyl-sn-glycerol 3-phosphate = Coenzyme A+1,2-diacyl-sn-glycerol 3-phosphate (experimental data)
Phosphatidate + Coenzyme A = 1-Acyl-sn-glycerol 3-phosphate + Acyl-CoA (experimental data; R02241)
Acyl-CoA+1-Acylglycerophosphoinositol = Coenzyme A+1-Phosphatidyl-D-myo-inositol (experimental data; R09034)
Acyl-CoA+1-Acyl-sn-glycero-3-phosphoglycerol = Coenzyme A+Phosphatidylglycerol (experimental data; R09036)
Acyl-CoA+Monolysocardiolipin = Coenzyme A+Cardiolipin (experimental data; R09037)
Acyl-[acyl-carrier protein] + 1-Acyl-sn-glycerol 3-phosphate = Acyl-carrier protein + Phosphatidate (experimental data; R09381)

## Associated metabolites
CL(18:1(11Z)/18:1(11Z)/18:1(11Z)/18:2(9Z,12Z)); CL(18:1(9Z)/18:1(9Z)/18:1(9Z)/18:2(9Z,12Z)); CL(18:2(9Z,12Z)/18:1(11Z)/18:1(11Z)/16:0); CL(18:2(9Z,12Z)/18:1(11Z)/18:1(11Z)/16:1(9Z)); CL(18:2(9Z,12Z)/18:1(11Z)/18:1(9Z)/16:0); CL(18:2(9Z,12Z)/18:1(11Z)/18:1(9Z)/16:1(9Z)); CL(18:2(9Z,12Z)/18:1(9Z)/18:1(11Z)/16:0); CL(18:2(9Z,12Z)/18:1(9Z)/18:1(11Z)/16:1(9Z)); CL(18:2(9Z,12Z)/18:1(9Z)/18:1(9Z)/16:0); CL(18:2(9Z,12Z)/18:1(9Z)/18:1(9Z)/16:1(9Z)); CL(18:2(9Z,12Z)/18:2(9Z,12Z)/18:1(11Z)/16:0); CL(18:2(9Z,12Z)/18:2(9Z,12Z)/18:1(11Z)/16:1(9Z)); CL(18:2(9Z,12Z)/18:2(9Z,12Z)/18:1(11Z)/18:1(11Z)); CL(18:2(9Z,12Z)/18:2(9Z,12Z)/18:1(11Z)/18:1(9Z)); CL(18:2(9Z,12Z)/18:2(9Z,12Z)/18:1(9Z)/16:0); CL(18:2(9Z,12Z)/18:2(9Z,12Z)/18:1(9Z)/16:1(9Z)); CL(18:2(9Z,12Z)/18:2(9Z,12Z)/18:1(9Z)/18:1(11Z)); CL(18:2(9Z,12Z)/18:2(9Z,12Z)/18:1(9Z)/18:1(9Z)); CL(18:2(9Z,12Z)/18:2(9Z,12Z)/18:2(9Z,12Z)/16:0); CL(18:2(9Z,12Z)/18:2(9Z,12Z)/18:2(9Z,12Z)/16:1(9Z)); CL(18:2(9Z,12Z)/18:2(9Z,12Z)/18:2(9Z,12Z)/18:1(11Z)); CL(18:2(9Z,12Z)/18:2(9Z,12Z)/18:2(9Z,12Z)/18:1(9Z)); CL(18:2(9Z,12Z)/18:2(9Z,12Z)/18:2(9Z,12Z)/18:3(6Z,9Z,12Z)); CL(18:2(9Z,12Z)/18:2(9Z,12Z)/18:2(9Z,12Z)/18:3(9Z,12Z,15Z)); CL(18:2(9Z,12Z)/18:2(9Z,12Z)/20:4(5Z,8Z,11Z,14Z)/22:6(4Z,7Z,10Z,13Z,16Z,19Z)); CL(18:2(9Z,12Z)/18:2(9Z,12Z)/20:4(8Z,11Z,14Z,17Z)/22:6(4Z,7Z,10Z,13Z,16Z,19Z)); CL(18:2(9Z,12Z)/20:4(5Z,8Z,11Z,14Z)/20:4(5Z,8Z,11Z,14Z)/20:4(5Z,8Z,11Z,14Z)); CL(18:2(9Z,12Z)/20:4(8Z,11Z,14Z,17Z)/20:4(8Z,11Z,14Z,17Z)/20:4(8Z,11Z,14Z,17Z)); CL(20:1(11Z)/18:2(9Z,12Z)/18:1(11Z)/18:1(11Z)); CL(20:1(11Z)/18:2(9Z,12Z)/18:1(11Z)/18:1(9Z)); CL(20:1(11Z)/18:2(9Z,12Z)/18:1(9Z)/18:1(11Z)); CL(20:1(11Z)/18:2(9Z,12Z)/18:1(9Z)/18:1(9Z)); CL(20:1(11Z)/18:2(9Z,12Z)/18:2(9Z,12Z)/18:1(11Z)); CL(20:1(11Z)/18:2(9Z,12Z)/18:2(9Z,12Z)/18:1(9Z)); CL(20:2(11Z,14Z)/18:2(9Z,12Z)/18:2(9Z,12Z)/18:1(11Z)); CL(20:2(11Z,14Z)/18:2(9Z,12Z)/18:2(9Z,12Z)/18:1(9Z)); CL(20:2(11Z,14Z)/18:2(9Z,12Z)/18:2(9Z,12Z)/18:2(9Z,12Z)); CL(20:3(5Z,8Z,11Z)/18:2(9Z,12Z)/18:2(9Z,12Z)/18:2(9Z,12Z)); CL(20:3(5Z,8Z,11Z)/20:3(5Z,8Z,11Z)/18:2(9Z,12Z)/18:2(9Z,12Z)); CL(20:3(5Z,8Z,11Z)/20:3(8Z,11Z,14Z)/18:2(9Z,12Z)/18:2(9Z,12Z)); CL(20:3(8Z,11Z,14Z)/18:2(9Z,12Z)/18:2(9Z,12Z)/18:2(9Z,12Z)); CL(20:3(8Z,11Z,14Z)/20:3(5Z,8Z,11Z)/18:2(9Z,12Z)/18:2(9Z,12Z)); CL(20:3(8Z,11Z,14Z)/20:3(8Z,11Z,14Z)/18:2(9Z,12Z)/18:2(9Z,12Z)); CL(20:4(5Z,8Z,11Z,14Z)/18:2(9Z,12Z)/18:2(9Z,12Z)/18:2(9Z,12Z)); CL(20:4(5Z,8Z,11Z,14Z)/20:1(11Z)/18:2(9Z,12Z)/18:2(9Z,12Z)); CL(20:4(5Z,8Z,11Z,14Z)/20:2(11Z,14Z)/18:2(9Z,12Z)/18:2(9Z,12Z)); CL(20:4(5Z,8Z,11Z,14Z)/20:3(5Z,8Z,11Z)/18:2(9Z,12Z)/18:2(9Z,12Z)); CL(20:4(5Z,8Z,11Z,14Z)/20:3(8Z,11Z,14Z)/18:2(9Z,12Z)/18:2(9Z,12Z)); CL(20:4(5Z,8Z,11Z,14Z)/20:4(5Z,8Z,11Z,14Z)/18:1(11Z)/18:1(11Z)); CL(20:4(5Z,8Z,11Z,14Z)/20:4(5Z,8Z,11Z,14Z)/18:1(9Z)/18:1(9Z)); CL(20:4(5Z,8Z,11Z,14Z)/20:4(5Z,8Z,11Z,14Z)/18:2(9Z,12Z)/16:0); CL(20:4(5Z,8Z,11Z,14Z)/20:4(8Z,11Z,14Z,17Z)/18:2(9Z,12Z)/16:0); CL(20:4(8Z,11Z,14Z,17Z)/18:2(9Z,12Z)/18:2(9Z,12Z)/18:2(9Z,12Z)); CL(20:4(8Z,11Z,14Z,17Z)/20:1(11Z)/18:2(9Z,12Z)/18:2(9Z,12Z)); CL(20:4(8Z,11Z,14Z,17Z)/20:2(11Z,14Z)/18:2(9Z,12Z)/18:2(9Z,12Z)); CL(20:4(8Z,11Z,14Z,17Z)/20:3(5Z,8Z,11Z)/18:2(9Z,12Z)/18:2(9Z,12Z)); CL(20:4(8Z,11Z,14Z,17Z)/20:3(8Z,11Z,14Z)/18:2(9Z,12Z)/18:2(9Z,12Z)); CL(20:4(8Z,11Z,14Z,17Z)/20:4(5Z,8Z,11Z,14Z)/18:2(9Z,12Z)/16:0); CL(20:4(8Z,11Z,14Z,17Z)/20:4(8Z,11Z,14Z,17Z)/18:1(11Z)/18:1(11Z)); CL(20:4(8Z,11Z,14Z,17Z)/20:4(8Z,11Z,14Z,17Z)/18:1(9Z)/18:1(9Z)); CL(20:4(8Z,11Z,14Z,17Z)/20:4(8Z,11Z,14Z,17Z)/18:2(9Z,12Z)/16:0); CL(22:5(4Z,7Z,10Z,13Z,16Z)/18:2(9Z,12Z)/18:2(9Z,12Z)/18:1(11Z)); CL(22:5(4Z,7Z,10Z,13Z,16Z)/18:2(9Z,12Z)/18:2(9Z,12Z)/18:1(9Z)); CL(22:5(7Z,10Z,13Z,16Z,19Z)/18:2(9Z,12Z)/18:2(9Z,12Z)/18:1(11Z)); CL(22:5(7Z,10Z,13Z,16Z,19Z)/18:2(9Z,12Z)/18:2(9Z,12Z)/18:1(9Z)); CL(22:6(4Z,7Z,10Z,13Z,16Z,19Z)/18:2(9Z,12Z)/18:1(11Z)/16:1(9Z)); CL(22:6(4Z,7Z,10Z,13Z,16Z,19Z)/18:2(9Z,12Z)/18:1(11Z)/18:1(11Z)); CL(22:6(4Z,7Z,10Z,13Z,16Z,19Z)/18:2(9Z,12Z)/18:1(11Z)/18:1(9Z)); CL(22:6(4Z,7Z,10Z,13Z,16Z,19Z)/18:2(9Z,12Z)/18:1(9Z)/16:1(9Z)); CL(22:6(4Z,7Z,10Z,13Z,16Z,19Z)/18:2(9Z,12Z)/18:1(9Z)/18:1(11Z)); CL(22:6(4Z,7Z,10Z,13Z,16Z,19Z)/18:2(9Z,12Z)/18:1(9Z)/18:1(9Z)); CL(22:6(4Z,7Z,10Z,13Z,16Z,19Z)/18:2(9Z,12Z)/18:2(9Z,12Z)/16:1(9Z)); CL(22:6(4Z,7Z,10Z,13Z,16Z,19Z)/18:2(9Z,12Z)/18:2(9Z,12Z)/18:1(11Z)); CL(22:6(4Z,7Z,10Z,13Z,16Z,19Z)/18:2(9Z,12Z)/18:2(9Z,12Z)/18:1(9Z)); CL(22:6(4Z,7Z,10Z,13Z,16Z,19Z)/18:2(9Z,12Z)/18:2(9Z,12Z)/18:2(9Z,12Z)); CL(22:6(4Z,7Z,10Z,13Z,16Z,19Z)/20:2(11Z,14Z)/18:2(9Z,12Z)/18:2(9Z,12Z)); CL(22:6(4Z,7Z,10Z,13Z,16Z,19Z)/20:3(5Z,8Z,11Z)/18:2(9Z,12Z)/18:1(11Z)); CL(22:6(4Z,7Z,10Z,13Z,16Z,19Z)/20:3(5Z,8Z,11Z)/18:2(9Z,12Z)/18:1(9Z)); CL(22:6(4Z,7Z,10Z,13Z,16Z,19Z)/20:3(5Z,8Z,11Z)/18:2(9Z,12Z)/18:2(9Z,12Z)); CL(22:6(4Z,7Z,10Z,13Z,16Z,19Z)/20:3(8Z,11Z,14Z)/18:2(9Z,12Z)/18:1(11Z)); CL(22:6(4Z,7Z,10Z,13Z,16Z,19Z)/20:3(8Z,11Z,14Z)/18:2(9Z,12Z)/18:1(9Z)); CL(22:6(4Z,7Z,10Z,13Z,16Z,19Z)/20:3(8Z,11Z,14Z)/18:2(9Z,12Z)/18:2(9Z,12Z)); CL(22:6(4Z,7Z,10Z,13Z,16Z,19Z)/20:4(5Z,8Z,11Z,14Z)/18:3(6Z,9Z,12Z)/18:2(9Z,12Z)); CL(22:6(4Z,7Z,10Z,13Z,16Z,19Z)/20:4(5Z,8Z,11Z,14Z)/18:3(9Z,12Z,15Z)/18:2(9Z,12Z)); CL(22:6(4Z,7Z,10Z,13Z,16Z,19Z)/20:4(8Z,11Z,14Z,17Z)/18:3(6Z,9Z,12Z)/18:2(9Z,12Z)); CL(22:6(4Z,7Z,10Z,13Z,16Z,19Z)/20:4(8Z,11Z,14Z,17Z)/18:3(9Z,12Z,15Z)/18:2(9Z,12Z)); CL(22:6(4Z,7Z,10Z,13Z,16Z,19Z)/22:6(4Z,7Z,10Z,13Z,16Z,19Z)/18:2(9Z,12Z)/18:2(9Z,12Z)); CL(18:1(11Z)/18:1(11Z)/18:1(11Z)/18:1(11Z)); CL(18:1(9Z)/18:1(9Z)/18:1(9Z)/18:1(9Z)); CL(18:2(9Z,12Z)/18:2(9Z,12Z)/18:2(9Z,12Z)/18:2(9Z,12Z)); CL(20:4(5Z,8Z,11Z,14Z)/20:3(5Z,8Z,11Z)/18:2(9Z,12Z)/16:1(9Z)); CL(20:4(5Z,8Z,11Z,14Z)/20:3(8Z,11Z,14Z)/18:2(9Z,12Z)/16:1(9Z)); CL(20:4(8Z,11Z,14Z,17Z)/20:3(5Z,8Z,11Z)/18:2(9Z,12Z)/16:1(9Z)); CL(20:4(8Z,11Z,14Z,17Z)/20:3(8Z,11Z,14Z)/18:2(9Z,12Z)/16:1(9Z)); Linoleoyl-CoA; Oleoyl-CoA; PA(16:0/16:0); PA(16:0/18:1(11Z)); PA(16:0/18:1(9Z)); PA(16:0/18:2(9Z,12Z)); PA(18:0/18:2(9Z,12Z)); PA(18:1(11Z)/18:1(11Z)); PA(18:1(11Z)/18:1(9Z)); PA(18:1(9Z)/18:1(11Z)); PA(18:1(9Z)/18:1(9Z)); PA(O-16:0/18:0); LysoPA(0:0/16:0); LysoPA(0:0/18:0); LysoPA(0:0/18:1(9Z)); LysoPA(0:0/18:2(9Z,12Z)); LysoPA(16:0/0:0); LysoPA(18:0/0:0); LysoPA(18:1(9Z)/0:0); LysoPA(18:2(9Z,12Z)/0:0); Palmityl-CoA; Heptadecanoyl CoA; Stearoyl-CoA; Eicosanoyl-CoA; Acetyl-CoA; Propionyl-CoA; Butyryl-CoA; Pentanoyl-CoA; Heptanoyl-CoA; Octanoyl-CoA; Nonanoyl-CoA; Decanoyl-CoA (n-C10:0CoA); Undecanoyl-CoA; Lauroyl-CoA; Tetracosanoyl-CoA; Crotonoyl-CoA; Glutaconyl-CoA; trans-2-Hexenoyl-CoA; (2E)-Octenoyl-CoA; (2E)-Decenoyl-CoA; (2E)-Tetradecenoyl-CoA; 3Z-dodecenoyl-CoA; (2E)-Dodecenoyl-CoA; Isobutyryl-CoA; 2-Methylhexanoyl-CoA; Isovaleryl-CoA; Pristanoyl-CoA; LysoPA(O-18:0/0:0); LysoPA(P-16:0/0:0); PA(O-20:4(5Z,8Z,11Z,14Z)/2:0); PA(P-16:0/18:2(9Z,12Z)); 2-Methylbutyryl-CoA; Acrylyl-CoA; (2E)-Hexadecenoyl-CoA; trans-Octadec-2-enoyl-CoA; Hexanoyl-CoA; Coenzyme A; lysophosphatidylinositol; PA(10:0/13:0); PA(10:0/17:0); PA(10:0/18:1(12Z)-2OH(9,10)); PA(10:0/18:1(12Z)-O(9S,10R)); PA(10:0/18:1(9Z)-O(12,13)); PA(10:0/18:2(10E,12Z)+=O(9)); PA(10:0/18:2(9Z,11E)+=O(13)); PA(10:0/18:3(10,12,15)-OH(9)); PA(10:0/18:3(9,11,15)-OH(13)); PA(10:0/19:0); PA(10:0/20:3(5Z,11Z,14Z)-O(8,9)); PA(10:0/20:3(5Z,8Z,11Z)-O(14R,15S)); PA(10:0/20:3(5Z,8Z,14Z)-O(11S,12R)); PA(10:0/20:3(6,8,11)-OH(5)); PA(10:0/20:3(8Z,11Z,14Z)-2OH(5,6)); PA(10:0/20:3(8Z,11Z,14Z)-O(5,6)); PA(10:0/20:4(5E,8Z,12Z,14Z)-OH(11R)); PA(10:0/20:4(5Z,7E,11Z,14Z)-OH(9)); PA(10:0/20:4(5Z,8Z,10E,14Z)-OH(12S)); PA(10:0/20:4(5Z,8Z,11Z,13E)+=O(15)); PA(10:0/20:4(5Z,8Z,11Z,13E)-OH(15S)); PA(10:0/20:4(5Z,8Z,11Z,14Z)-OH(16R)); PA(10:0/20:4(5Z,8Z,11Z,14Z)-OH(17)); PA(10:0/20:4(5Z,8Z,11Z,14Z)-OH(18R)); PA(10:0/20:4(5Z,8Z,11Z,14Z)-OH(19S)); PA(10:0/20:4(5Z,8Z,11Z,14Z)-OH(20)); PA(10:0/20:4(6E,8Z,11Z,13E)-2OH(5S,15S)); PA(10:0/20:4(6E,8Z,11Z,14Z)+=O(5)); PA(10:0/20:4(6E,8Z,11Z,14Z)-OH(5S)); PA(10:0/20:4(6Z,8E,10E,14Z)-2OH(5S,12R)); PA(10:0/20:4(7E,9E,11Z,13E)-3OH(5S,6R,15S)); PA(10:0/20:4(8Z,11Z,14Z,17Z)-2OH(5S,6R)); PA(10:0/20:5(5Z,8Z,10E,14Z,17Z)-OH(12)); PA(10:0/20:5(5Z,8Z,11Z,14Z,16E)-OH(18)); PA(10:0/20:5(5Z,8Z,11Z,14Z,16E)-OH(18R)); PA(10:0/20:5(6E,8Z,11Z,14Z,17Z)-OH(5)); PA(10:0/20:5(7Z,9Z,11E,13E,17Z)-3OH(5,6,15)); PA(10:0/21:0); PA(10:0/22:0); PA(10:0/22:5(4Z,7Z,10Z,13Z,19Z)-O(16,17)); PA(10:0/22:6(4Z,7Z,10Z,12E,16Z,19Z)-OH(14)); PA(10:0/22:6(4Z,7Z,10Z,13E,15E,19Z)-OH(17)); PA(10:0/22:6(4Z,7Z,11E,13Z,15E,19Z)-2OH(10S,17)); PA(10:0/22:6(4Z,8Z,10Z,13Z,16Z,19Z)-OH(7)); PA(10:0/22:6(5Z,7Z,10Z,13Z,16Z,19Z)-OH(4)); PA(10:0/22:6(5Z,8E,10Z,13Z,15E,19Z)-2OH(7S, 17S)); PA(10:0/5-iso PGF2VI); PA(10:0/6 keto-PGF1alpha); PA(10:0/8:0); PA(10:0/a-13:0); PA(10:0/a-15:0); PA(10:0/a-17:0); PA(10:0/a-21:0); PA(10:0/a-25:0); PA(10:0/i-12:0); PA(10:0/i-13:0); PA(10:0/i-14:0); PA(10:0/i-15:0); PA(10:0/i-16:0); PA(10:0/i-17:0); PA(10:0/i-18:0); PA(10:0/i-19:0); PA(10:0/i-20:0); PA(10:0/i-21:0); PA(10:0/i-22:0); PA(10:0/i-24:0); PA(10:0/LTE4); PA(10:0/PGD1); PA(10:0/PGD2); PA(10:0/PGE1); PA(10:0/PGE2); PA(10:0/PGF1alpha); PA(10:0/PGF2alpha); PA(10:0/PGJ2); PA(10:0/TXB2); PA(12:0/18:1(12Z)-2OH(9,10)); PA(12:0/18:1(12Z)-O(9S,10R)); PA(12:0/18:1(9Z)-O(12,13)); PA(12:0/18:2(10E,12Z)+=O(9)); PA(12:0/18:2(9Z,11E)+=O(13)); PA(12:0/18:3(10,12,15)-OH(9)); PA(12:0/18:3(9,11,15)-OH(13)); PA(12:0/20:3(5Z,8Z,11Z)-O(14R,15S)); PA(12:0/20:3(5Z,8Z,14Z)-O(11S,12R)); PA(12:0/20:3(6,8,11)-OH(5)); PA(12:0/20:3(8Z,11Z,14Z)-2OH(5,6)); PA(12:0/20:3(8Z,11Z,14Z)-O(5,6)); PA(12:0/20:4(5E,8Z,12Z,14Z)-OH(11R)); PA(12:0/20:4(5Z,7E,11Z,14Z)-OH(9)); PA(12:0/20:4(5Z,8Z,10E,14Z)-OH(12S)); PA(12:0/20:4(5Z,8Z,11Z,13E)+=O(15)); PA(12:0/20:4(5Z,8Z,11Z,13E)-OH(15S)); PA(12:0/20:4(5Z,8Z,11Z,14Z)-OH(16R)); PA(12:0/20:4(5Z,8Z,11Z,14Z)-OH(17)); PA(12:0/20:4(5Z,8Z,11Z,14Z)-OH(18R)); PA(12:0/20:4(5Z,8Z,11Z,14Z)-OH(19S)); PA(12:0/20:4(5Z,8Z,11Z,14Z)-OH(20)); PA(12:0/20:4(6E,8Z,11Z,13E)-2OH(5S,15S)); PA(12:0/20:4(6E,8Z,11Z,14Z)+=O(5)); PA(12:0/20:4(6E,8Z,11Z,14Z)-OH(5S)); PA(12:0/20:4(6Z,8E,10E,14Z)-2OH(5S,12R)); PA(12:0/20:4(7E,9E,11Z,13E)-3OH(5S,6R,15S)); PA(12:0/20:4(8Z,11Z,14Z,17Z)-2OH(5S,6R)); PA(12:0/20:5(5Z,8Z,10E,14Z,17Z)-OH(12)); PA(12:0/20:5(5Z,8Z,11Z,14Z,16E)-OH(18)); PA(12:0/20:5(5Z,8Z,11Z,14Z,16E)-OH(18R)); PA(12:0/20:5(6E,8Z,11Z,14Z,17Z)-OH(5)); PA(12:0/20:5(7Z,9Z,11E,13E,17Z)-3OH(5,6,15)); PA(12:0/22:5(4Z,7Z,10Z,13Z,19Z)-O(16,17)); PA(12:0/22:6(4Z,7Z,10Z,12E,16Z,19Z)-OH(14)); PA(12:0/22:6(4Z,7Z,10Z,13E,15E,19Z)-OH(17)); PA(12:0/22:6(4Z,7Z,11E,13Z,15E,19Z)-2OH(10S,17)); PA(12:0/22:6(4Z,8Z,10Z,13Z,16Z,19Z)-OH(7)); PA(12:0/22:6(5Z,7Z,10Z,13Z,16Z,19Z)-OH(4)); PA(12:0/22:6(5Z,8E,10Z,13Z,15E,19Z)-2OH(7S, 17S)); PA(12:0/5-iso PGF2VI); PA(12:0/6 keto-PGF1alpha); PA(12:0/LTE4); PA(12:0/PGD1); PA(12:0/PGD2); PA(12:0/PGE1); PA(12:0/PGE2); PA(12:0/PGF1alpha); PA(12:0/PGF2alpha); PA(12:0/PGJ2); PA(12:0/TXB2); PA(13:0/18:1(12Z)-2OH(9,10)); PA(13:0/18:1(12Z)-O(9S,10R)); PA(13:0/18:1(9Z)-O(12,13)); PA(13:0/18:2(10E,12Z)+=O(9)); PA(13:0/18:2(9Z,11E)+=O(13)); PA(13:0/18:3(10,12,15)-OH(9)); PA(13:0/18:3(9,11,15)-OH(13)); PA(13:0/20:3(5Z,11Z,14Z)-O(8,9)); PA(13:0/20:3(5Z,8Z,11Z)-O(14R,15S)); PA(13:0/20:3(5Z,8Z,14Z)-O(11S,12R)); PA(13:0/20:3(6,8,11)-OH(5)); PA(13:0/20:3(8Z,11Z,14Z)-2OH(5,6)); PA(13:0/20:3(8Z,11Z,14Z)-O(5,6)); PA(13:0/20:4(5E,8Z,12Z,14Z)-OH(11R)); PA(13:0/20:4(5Z,7E,11Z,14Z)-OH(9)); PA(13:0/20:4(5Z,8Z,10E,14Z)-OH(12S)); PA(13:0/20:4(5Z,8Z,11Z,13E)+=O(15)); PA(13:0/20:4(5Z,8Z,11Z,13E)-OH(15S)); PA(13:0/20:4(5Z,8Z,11Z,14Z)-OH(16R)); PA(13:0/20:4(5Z,8Z,11Z,14Z)-OH(17)); PA(13:0/20:4(5Z,8Z,11Z,14Z)-OH(18R)); PA(13:0/20:4(5Z,8Z,11Z,14Z)-OH(19S)); PA(13:0/20:4(5Z,8Z,11Z,14Z)-OH(20)); PA(13:0/20:4(6E,8Z,11Z,13E)-2OH(5S,15S)); PA(13:0/20:4(6E,8Z,11Z,14Z)+=O(5)); PA(13:0/20:4(6E,8Z,11Z,14Z)-OH(5S)); PA(13:0/20:4(6Z,8E,10E,14Z)-2OH(5S,12R)); PA(13:0/20:4(7E,9E,11Z,13E)-3OH(5S,6R,15S)); PA(13:0/20:4(8Z,11Z,14Z,17Z)-2OH(5S,6R)); PA(13:0/20:5(5Z,8Z,10E,14Z,17Z)-OH(12)); PA(13:0/20:5(5Z,8Z,11Z,14Z,16E)-OH(18)); PA(13:0/20:5(5Z,8Z,11Z,14Z,16E)-OH(18R)); PA(13:0/20:5(6E,8Z,11Z,14Z,17Z)-OH(5)); PA(13:0/20:5(7Z,9Z,11E,13E,17Z)-3OH(5,6,15)); PA(13:0/22:5(4Z,7Z,10Z,13Z,19Z)-O(16,17)); PA(13:0/22:6(4Z,7Z,10Z,12E,16Z,19Z)-OH(14)); PA(13:0/22:6(4Z,7Z,10Z,13E,15E,19Z)-OH(17)); PA(13:0/22:6(4Z,7Z,11E,13Z,15E,19Z)-2OH(10S,17)); PA(13:0/22:6(4Z,8Z,10Z,13Z,16Z,19Z)-OH(7)); PA(13:0/22:6(5Z,7Z,10Z,13Z,16Z,19Z)-OH(4)); PA(13:0/22:6(5Z,8E,10Z,13Z,15E,19Z)-2OH(7S, 17S)); PA(13:0/5-iso PGF2VI); PA(13:0/6 keto-PGF1alpha); PA(13:0/LTE4); PA(13:0/PGD1); PA(13:0/PGD2); PA(13:0/PGE1); PA(13:0/PGE2); PA(13:0/PGF1alpha); PA(13:0/PGF2alpha); PA(13:0/PGJ2); PA(13:0/TXB2); PA(14:0/18:1(12Z)-2OH(9,10)); PA(14:0/18:1(12Z)-O(9S,10R)); PA(14:0/18:1(9Z)-O(12,13)); PA(14:0/18:2(10E,12Z)+=O(9)); PA(14:0/18:2(9Z,11E)+=O(13)); PA(14:0/18:2(9Z,12Z)); PA(14:0/18:3(10,12,15)-OH(9)); PA(14:0/18:3(6Z,9Z,12Z)); PA(14:0/18:3(9,11,15)-OH(13)); PA(14:0/18:3(9Z,12Z,15Z)); PA(14:0/18:4(6Z,9Z,12Z,15Z)); PA(14:0/20:0); PA(14:0/20:2(11Z,14Z)); PA(14:0/20:3(5Z,11Z,14Z)-O(8,9)); PA(14:0/20:3(5Z,8Z,11Z)); PA(14:0/20:3(5Z,8Z,11Z)-O(14R,15S)); PA(14:0/20:3(5Z,8Z,14Z)-O(11S,12R)); PA(14:0/20:3(6,8,11)-OH(5)); PA(14:0/20:3(8Z,11Z,14Z)); PA(14:0/20:3(8Z,11Z,14Z)-2OH(5,6)); PA(14:0/20:3(8Z,11Z,14Z)-O(5,6)); PA(14:0/20:4(5E,8Z,12Z,14Z)-OH(11R)); PA(14:0/20:4(5Z,7E,11Z,14Z)-OH(9)); PA(14:0/20:4(5Z,8Z,10E,14Z)-OH(12S)); PA(14:0/20:4(5Z,8Z,11Z,13E)+=O(15)); PA(14:0/20:4(5Z,8Z,11Z,13E)-OH(15S)); PA(14:0/20:4(5Z,8Z,11Z,14Z)); PA(14:0/20:4(5Z,8Z,11Z,14Z)-OH(16R)); PA(14:0/20:4(5Z,8Z,11Z,14Z)-OH(17)); PA(14:0/20:4(5Z,8Z,11Z,14Z)-OH(18R)); PA(14:0/20:4(5Z,8Z,11Z,14Z)-OH(19S)); PA(14:0/20:4(5Z,8Z,11Z,14Z)-OH(20)); PA(14:0/20:4(6E,8Z,11Z,13E)-2OH(5S,15S)); PA(14:0/20:4(6E,8Z,11Z,14Z)+=O(5)); PA(14:0/20:4(6E,8Z,11Z,14Z)-OH(5S)); PA(14:0/20:4(6Z,8E,10E,14Z)-2OH(5S,12R)); PA(14:0/20:4(7E,9E,11Z,13E)-3OH(5S,6R,15S)); PA(14:0/20:4(8Z,11Z,14Z,17Z)); PA(14:0/20:4(8Z,11Z,14Z,17Z)-2OH(5S,6R)); PA(14:0/20:5(5Z,8Z,10E,14Z,17Z)-OH(12)); PA(14:0/20:5(5Z,8Z,11Z,14Z,16E)-OH(18)); PA(14:0/20:5(5Z,8Z,11Z,14Z,16E)-OH(18R)); PA(14:0/20:5(5Z,8Z,11Z,14Z,17Z)); PA(14:0/20:5(6E,8Z,11Z,14Z,17Z)-OH(5)); PA(14:0/20:5(7Z,9Z,11E,13E,17Z)-3OH(5,6,15)); PA(14:0/22:0); PA(14:0/22:1(13Z)); PA(14:0/22:2(13Z,16Z)); PA(14:0/22:4(7Z,10Z,13Z,16Z)); PA(14:0/22:5(4Z,7Z,10Z,13Z,16Z)); PA(14:0/22:5(4Z,7Z,10Z,13Z,19Z)-O(16,17)); PA(14:0/22:5(7Z,10Z,13Z,16Z,19Z)); PA(14:0/22:6(4Z,7Z,10Z,12E,16Z,19Z)-OH(14)); PA(14:0/22:6(4Z,7Z,10Z,13E,15E,19Z)-OH(17)); PA(14:0/22:6(4Z,7Z,10Z,13Z,16Z,19Z)); PA(14:0/22:6(4Z,7Z,11E,13Z,15E,19Z)-2OH(10S,17)); PA(14:0/22:6(4Z,8Z,10Z,13Z,16Z,19Z)-OH(7)); PA(14:0/22:6(5Z,7Z,10Z,13Z,16Z,19Z)-OH(4)); PA(14:0/22:6(5Z,8E,10Z,13Z,15E,19Z)-2OH(7S, 17S)); PA(14:0/24:0); PA(14:0/24:1(15Z)); PA(14:0/5-iso PGF2VI); PA(14:0/6 keto-PGF1alpha); PA(14:0/LTE4); PA(14:0/PGD1); PA(14:0/PGD2); PA(14:0/PGE1); PA(14:0/PGE2); PA(14:0/PGF1alpha); PA(14:0/PGF2alpha); PA(14:0/PGJ2); PA(14:0/TXB2); PA(14:1(9Z)/14:0); PA(14:1(9Z)/18:1(12Z)-2OH(9,10)); PA(14:1(9Z)/18:1(12Z)-O(9S,10R)); PA(14:1(9Z)/18:1(9Z)-O(12,13)); PA(14:1(9Z)/18:2(10E,12Z)+=O(9)); PA(14:1(9Z)/18:2(9Z,11E)+=O(13)); PA(14:1(9Z)/18:2(9Z,12Z)); PA(14:1(9Z)/18:3(10,12,15)-OH(9)); PA(14:1(9Z)/18:3(6Z,9Z,12Z)); PA(14:1(9Z)/18:3(9,11,15)-OH(13)); PA(14:1(9Z)/18:3(9Z,12Z,15Z)); PA(14:1(9Z)/18:4(6Z,9Z,12Z,15Z)); PA(14:1(9Z)/20:2(11Z,14Z)); PA(14:1(9Z)/20:3(5Z,11Z,14Z)-O(8,9)); PA(14:1(9Z)/20:3(5Z,8Z,11Z)); PA(14:1(9Z)/20:3(5Z,8Z,11Z)-O(14R,15S)); PA(14:1(9Z)/20:3(5Z,8Z,14Z)-O(11S,12R)); PA(14:1(9Z)/20:3(6,8,11)-OH(5)); PA(14:1(9Z)/20:3(8Z,11Z,14Z)); PA(14:1(9Z)/20:3(8Z,11Z,14Z)-2OH(5,6)); PA(14:1(9Z)/20:3(8Z,11Z,14Z)-O(5,6)); PA(14:1(9Z)/20:4(5E,8Z,12Z,14Z)-OH(11R)); PA(14:1(9Z)/20:4(5Z,7E,11Z,14Z)-OH(9)); PA(14:1(9Z)/20:4(5Z,8Z,10E,14Z)-OH(12S)); PA(14:1(9Z)/20:4(5Z,8Z,11Z,13E)+=O(15)); PA(14:1(9Z)/20:4(5Z,8Z,11Z,13E)-OH(15S)); PA(14:1(9Z)/20:4(5Z,8Z,11Z,14Z)); PA(14:1(9Z)/20:4(5Z,8Z,11Z,14Z)-OH(16R)); PA(14:1(9Z)/20:4(5Z,8Z,11Z,14Z)-OH(17)); PA(14:1(9Z)/20:4(5Z,8Z,11Z,14Z)-OH(18R)); PA(14:1(9Z)/20:4(5Z,8Z,11Z,14Z)-OH(19S)); PA(14:1(9Z)/20:4(5Z,8Z,11Z,14Z)-OH(20)); PA(14:1(9Z)/20:4(6E,8Z,11Z,13E)-2OH(5S,15S)); PA(14:1(9Z)/20:4(6E,8Z,11Z,14Z)+=O(5)); PA(14:1(9Z)/20:4(6E,8Z,11Z,14Z)-OH(5S)); PA(14:1(9Z)/20:4(6Z,8E,10E,14Z)-2OH(5S,12R)); PA(14:1(9Z)/20:4(7E,9E,11Z,13E)-3OH(5S,6R,15S)); PA(14:1(9Z)/20:4(8Z,11Z,14Z,17Z)); PA(14:1(9Z)/20:4(8Z,11Z,14Z,17Z)-2OH(5S,6R)); PA(14:1(9Z)/20:5(5Z,8Z,10E,14Z,17Z)-OH(12)); PA(14:1(9Z)/20:5(5Z,8Z,11Z,14Z,16E)-OH(18)); PA(14:1(9Z)/20:5(5Z,8Z,11Z,14Z,16E)-OH(18R)); PA(14:1(9Z)/20:5(5Z,8Z,11Z,14Z,17Z)); PA(14:1(9Z)/20:5(6E,8Z,11Z,14Z,17Z)-OH(5)); PA(14:1(9Z)/20:5(7Z,9Z,11E,13E,17Z)-3OH(5,6,15)); PA(14:1(9Z)/22:1(13Z)); PA(14:1(9Z)/22:2(13Z,16Z)); PA(14:1(9Z)/22:4(7Z,10Z,13Z,16Z)); PA(14:1(9Z)/22:5(4Z,7Z,10Z,13Z,16Z)); PA(14:1(9Z)/22:5(4Z,7Z,10Z,13Z,19Z)-O(16,17)); PA(14:1(9Z)/22:5(7Z,10Z,13Z,16Z,19Z)); PA(14:1(9Z)/22:6(4Z,7Z,10Z,12E,16Z,19Z)-OH(14)); PA(14:1(9Z)/22:6(4Z,7Z,10Z,13E,15E,19Z)-OH(17)); PA(14:1(9Z)/22:6(4Z,7Z,10Z,13Z,16Z,19Z)); PA(14:1(9Z)/22:6(4Z,7Z,11E,13Z,15E,19Z)-2OH(10S,17)); PA(14:1(9Z)/22:6(4Z,8Z,10Z,13Z,16Z,19Z)-OH(7)); PA(14:1(9Z)/22:6(5Z,7Z,10Z,13Z,16Z,19Z)-OH(4)); PA(14:1(9Z)/22:6(5Z,8E,10Z,13Z,15E,19Z)-2OH(7S, 17S)); PA(14:1(9Z)/24:0); PA(14:1(9Z)/24:1(15Z)); PA(14:1(9Z)/5-iso PGF2VI); PA(14:1(9Z)/6 keto-PGF1alpha); PA(14:1(9Z)/LTE4); PA(14:1(9Z)/PGD1); PA(14:1(9Z)/PGD2); PA(14:1(9Z)/PGE1); PA(14:1(9Z)/PGE2); PA(14:1(9Z)/PGF1alpha); PA(14:1(9Z)/PGF2alpha); PA(14:1(9Z)/PGJ2); PA(14:1(9Z)/TXB2); PA(15:0/14:0); PA(15:0/14:1(9Z)); PA(15:0/18:0); PA(15:0/18:1(12Z)-2OH(9,10)); PA(15:0/18:1(12Z)-O(9S,10R)); PA(15:0/18:1(9Z)-O(12,13)); PA(15:0/18:2(10E,12Z)+=O(9)); PA(15:0/18:2(9Z,11E)+=O(13)); PA(15:0/18:2(9Z,12Z)); PA(15:0/18:3(10,12,15)-OH(9)); PA(15:0/18:3(6Z,9Z,12Z)); PA(15:0/18:3(9,11,15)-OH(13)); PA(15:0/18:3(9Z,12Z,15Z)); PA(15:0/18:4(6Z,9Z,12Z,15Z)); PA(15:0/20:0); PA(15:0/20:2(11Z,14Z)); PA(15:0/20:3(5Z,11Z,14Z)-O(8,9)); PA(15:0/20:3(5Z,8Z,11Z)); PA(15:0/20:3(5Z,8Z,11Z)-O(14R,15S)); PA(15:0/20:3(5Z,8Z,14Z)-O(11S,12R)); PA(15:0/20:3(6,8,11)-OH(5)); PA(15:0/20:3(8Z,11Z,14Z)); PA(15:0/20:3(8Z,11Z,14Z)-2OH(5,6)); PA(15:0/20:3(8Z,11Z,14Z)-O(5,6)); PA(15:0/20:4(5E,8Z,12Z,14Z)-OH(11R)); PA(15:0/20:4(5Z,7E,11Z,14Z)-OH(9)); PA(15:0/20:4(5Z,8Z,10E,14Z)-OH(12S)); PA(15:0/20:4(5Z,8Z,11Z,13E)+=O(15)); PA(15:0/20:4(5Z,8Z,11Z,13E)-OH(15S)); PA(15:0/20:4(5Z,8Z,11Z,14Z)); PA(15:0/20:4(5Z,8Z,11Z,14Z)-OH(16R)); PA(15:0/20:4(5Z,8Z,11Z,14Z)-OH(17)); PA(15:0/20:4(5Z,8Z,11Z,14Z)-OH(18R)); PA(15:0/20:4(5Z,8Z,11Z,14Z)-OH(19S)); PA(15:0/20:4(5Z,8Z,11Z,14Z)-OH(20)); PA(15:0/20:4(6E,8Z,11Z,13E)-2OH(5S,15S)); PA(15:0/20:4(6E,8Z,11Z,14Z)+=O(5)); PA(15:0/20:4(6E,8Z,11Z,14Z)-OH(5S)); PA(15:0/20:4(6Z,8E,10E,14Z)-2OH(5S,12R)); PA(15:0/20:4(7E,9E,11Z,13E)-3OH(5S,6R,15S)); PA(15:0/20:4(8Z,11Z,14Z,17Z)); PA(15:0/20:4(8Z,11Z,14Z,17Z)-2OH(5S,6R)); PA(15:0/20:5(5Z,8Z,10E,14Z,17Z)-OH(12)); PA(15:0/20:5(5Z,8Z,11Z,14Z,16E)-OH(18)); PA(15:0/20:5(5Z,8Z,11Z,14Z,16E)-OH(18R)); PA(15:0/20:5(5Z,8Z,11Z,14Z,17Z)); PA(15:0/20:5(6E,8Z,11Z,14Z,17Z)-OH(5)); PA(15:0/20:5(7Z,9Z,11E,13E,17Z)-3OH(5,6,15)); PA(15:0/22:0); PA(15:0/22:1(13Z)); PA(15:0/22:2(13Z,16Z)); PA(15:0/22:4(7Z,10Z,13Z,16Z)); PA(15:0/22:5(4Z,7Z,10Z,13Z,16Z)); PA(15:0/22:5(4Z,7Z,10Z,13Z,19Z)-O(16,17)); PA(15:0/22:5(7Z,10Z,13Z,16Z,19Z)); PA(15:0/22:6(4Z,7Z,10Z,12E,16Z,19Z)-OH(14)); PA(15:0/22:6(4Z,7Z,10Z,13E,15E,19Z)-OH(17)); PA(15:0/22:6(4Z,7Z,10Z,13Z,16Z,19Z)); PA(15:0/22:6(4Z,7Z,11E,13Z,15E,19Z)-2OH(10S,17)); PA(15:0/22:6(4Z,8Z,10Z,13Z,16Z,19Z)-OH(7)); PA(15:0/22:6(5Z,7Z,10Z,13Z,16Z,19Z)-OH(4)); PA(15:0/22:6(5Z,8E,10Z,13Z,15E,19Z)-2OH(7S, 17S)); PA(15:0/24:0); PA(15:0/24:1(15Z)); PA(15:0/5-iso PGF2VI); PA(15:0/6 keto-PGF1alpha); PA(15:0/LTE4); PA(15:0/PGD1); PA(15:0/PGD2); PA(15:0/PGE1); PA(15:0/PGE2); PA(15:0/PGF1alpha); PA(15:0/PGF2alpha); PA(15:0/PGJ2); PA(15:0/TXB2); PA(16:0/14:0); PA(16:0/14:1(9Z)); PA(16:0/15:0); PA(16:0/18:1(12Z)-2OH(9,10)); PA(16:0/18:1(12Z)-O(9S,10R)); PA(16:0/18:1(9Z)-O(12,13)); PA(16:0/18:2(10E,12Z)+=O(9)); PA(16:0/18:2(9Z,11E)+=O(13)); PA(16:0/18:3(10,12,15)-OH(9)); PA(16:0/18:3(6Z,9Z,12Z)); PA(16:0/18:3(9,11,15)-OH(13)); PA(16:0/18:3(9Z,12Z,15Z)); PA(16:0/18:4(6Z,9Z,12Z,15Z)); PA(16:0/20:0); PA(16:0/20:2(11Z,14Z)); PA(16:0/20:3(5Z,11Z,14Z)-O(8,9)); PA(16:0/20:3(5Z,8Z,11Z)); PA(16:0/20:3(5Z,8Z,11Z)-O(14R,15S)); PA(16:0/20:3(5Z,8Z,14Z)-O(11S,12R)); PA(16:0/20:3(6,8,11)-OH(5)); PA(16:0/20:3(8Z,11Z,14Z)); PA(16:0/20:3(8Z,11Z,14Z)-2OH(5,6)); PA(16:0/20:3(8Z,11Z,14Z)-O(5,6)); PA(16:0/20:4(5E,8Z,12Z,14Z)-OH(11R)); PA(16:0/20:4(5Z,7E,11Z,14Z)-OH(9)); PA(16:0/20:4(5Z,8Z,10E,14Z)-OH(12S)); PA(16:0/20:4(5Z,8Z,11Z,13E)+=O(15)); PA(16:0/20:4(5Z,8Z,11Z,13E)-OH(15S)); PA(16:0/20:4(5Z,8Z,11Z,14Z)); PA(16:0/20:4(5Z,8Z,11Z,14Z)-OH(16R)); PA(16:0/20:4(5Z,8Z,11Z,14Z)-OH(17)); PA(16:0/20:4(5Z,8Z,11Z,14Z)-OH(18R)); PA(16:0/20:4(5Z,8Z,11Z,14Z)-OH(19S)); PA(16:0/20:4(5Z,8Z,11Z,14Z)-OH(20)); PA(16:0/20:4(6E,8Z,11Z,13E)-2OH(5S,15S)); PA(16:0/20:4(6E,8Z,11Z,14Z)+=O(5)); PA(16:0/20:4(6E,8Z,11Z,14Z)-OH(5S)); PA(16:0/20:4(6Z,8E,10E,14Z)-2OH(5S,12R)); PA(16:0/20:4(7E,9E,11Z,13E)-3OH(5S,6R,15S)); PA(16:0/20:4(8Z,11Z,14Z,17Z)); PA(16:0/20:4(8Z,11Z,14Z,17Z)-2OH(5S,6R)); PA(16:0/20:5(5Z,8Z,10E,14Z,17Z)-OH(12)); PA(16:0/20:5(5Z,8Z,11Z,14Z,16E)-OH(18)); PA(16:0/20:5(5Z,8Z,11Z,14Z,16E)-OH(18R)); PA(16:0/20:5(5Z,8Z,11Z,14Z,17Z)); PA(16:0/20:5(6E,8Z,11Z,14Z,17Z)-OH(5)); PA(16:0/20:5(7Z,9Z,11E,13E,17Z)-3OH(5,6,15)); PA(16:0/22:0); PA(16:0/22:1(13Z)); PA(16:0/22:2(13Z,16Z)); PA(16:0/22:4(7Z,10Z,13Z,16Z)); PA(16:0/22:5(4Z,7Z,10Z,13Z,16Z)); PA(16:0/22:5(4Z,7Z,10Z,13Z,19Z)-O(16,17)); PA(16:0/22:5(7Z,10Z,13Z,16Z,19Z)); PA(16:0/22:6(4Z,7Z,10Z,12E,16Z,19Z)-OH(14)); PA(16:0/22:6(4Z,7Z,10Z,13E,15E,19Z)-OH(17)); PA(16:0/22:6(4Z,7Z,10Z,13Z,16Z,19Z)); PA(16:0/22:6(4Z,7Z,11E,13Z,15E,19Z)-2OH(10S,17)); PA(16:0/22:6(4Z,8Z,10Z,13Z,16Z,19Z)-OH(7)); PA(16:0/22:6(5Z,7Z,10Z,13Z,16Z,19Z)-OH(4)); PA(16:0/22:6(5Z,8E,10Z,13Z,15E,19Z)-2OH(7S, 17S)); PA(16:0/24:0); PA(16:0/24:1(15Z)); PA(16:0/5-iso PGF2VI); PA(16:0/6 keto-PGF1alpha); PA(16:0/LTE4); PA(16:0/PGD1); PA(16:0/PGD2); PA(16:0/PGE1); PA(16:0/PGE2); PA(16:0/PGF1alpha); PA(16:0/PGF2alpha); PA(16:0/PGJ2); PA(16:0/TXB2); PA(16:1(9Z)/14:0); PA(16:1(9Z)/14:1(9Z)); PA(16:1(9Z)/15:0); PA(16:1(9Z)/16:0); PA(16:1(9Z)/18:1(12Z)-2OH(9,10)); PA(16:1(9Z)/18:1(12Z)-O(9S,10R)); PA(16:1(9Z)/18:1(9Z)-O(12,13)); PA(16:1(9Z)/18:2(10E,12Z)+=O(9)); PA(16:1(9Z)/18:2(9Z,11E)+=O(13)); PA(16:1(9Z)/18:2(9Z,12Z)); PA(16:1(9Z)/18:3(10,12,15)-OH(9)); PA(16:1(9Z)/18:3(6Z,9Z,12Z)); PA(16:1(9Z)/18:3(9,11,15)-OH(13)); PA(16:1(9Z)/18:3(9Z,12Z,15Z)); PA(16:1(9Z)/18:4(6Z,9Z,12Z,15Z)); PA(16:1(9Z)/20:2(11Z,14Z)); PA(16:1(9Z)/20:3(5Z,11Z,14Z)-O(8,9)); PA(16:1(9Z)/20:3(5Z,8Z,11Z))

Protein: Lysocardiolipin acyltransferase 1 (gene LCLAT1, UniProt Q6UWP7, HMDBP07309, locus 2p23.1); also called 1-AGP acyltransferase 8, 1-AGPAT 8, 1-acylglycerol-3-phosphate O-acyltransferase 8, Acyl-CoA:lysocardiolipin acyltransferase 1, SubName: Putative uncharacterized protein LCLAT1 (part 1 of 12)